One subsystem of Akkermansia muciniphila ATCC BAA 835 (maitevs/proyecto_redes), a genome-scale metabolic model of Akkermansia muciniphila: 5 reactions and 6 genes.
The model file names no subsystems; reactions are grouped by the subsystem or pathway that their identifiers have in BiGG, VMH, KEGG or MetaCyc, so a group may be only a fragment of its pathway.

- O-Acetylserine + Hydrosulfide => Acetate + L-cysteine + Proton in the cytosol. Cysteine synthase (EC 2.5.1.47, 2.5.1.65), encoded by 349741_6_1474_5_peg or 349741_6_2297_5_peg.
- L-cysteinylglycine + Water => L-cysteine + Glycine in the cytosol. Alanyl Aminopeptidase (Cys-Gly) (EC 3.4.11.1, 3.4.11.2, 3.4.11.23), encoded by 349741_23_peg_1107.
- Water + Adenosine 3,5-bismonophosphate(4-) => AMP + Hydrogenphosphate in the cytosol. 3', 5'-Bisphosphate Nucleotidase (EC 3.1.3.7, 3.1.3.97), no gene assigned.
- ATP-energy + GTP + Water + Sulfate => 5-adenylyl sulfate(2-) + GDP + Hydrogenphosphate + Diphosphate in the cytosol. Sulfate adenyltransferase (EC 2.7.7.4), encoded by 349741_23_peg_1531 and 349741_23_peg_1532.
- 5-adenylyl sulfate(2-) + ATP-energy => ADP + Proton + Phosphoadenosine phosphosulfate in the cytosol. Adenylyl-Sulfate Kinase (EC 2.7.1.25), encoded by 349741_6_1471_9_peg.

Subsystem: Cysteine Metabolism